Exchange/demand reactions in Homo sapiens (part 2 of 5)
Subsystem of ecModel (SysBioChalmers/EnzymeConstrained_humanModels), a genome-scale metabolic model of Homo sapiens. It holds 1395 reactions and 9 genes.

reaction | equation | compartment | EC | gene rule | PMID
DM_3dhlchol(c) | 3-dehydro-Lithocholate [cytosol] → 3-dehydro-Lithocholate [boundary] | several | - | - | - Closed in the default model.
EX_3dhlchol(e) (reversible) | 3-dehydro-Lithocholate [boundary] → 3-dehydro-Lithocholate [extracellular] | several | - | - | -
EX_3dhlchol(e) | 3-dehydro-Lithocholate [extracellular] → 3-dehydro-Lithocholate [boundary] | several | - | - | -
DM_7dhcdchol(c) | 7-Dehydrochenodeoxycholic acid; 7oxo-3alpha-hydroxy-5beta-cholan-24-oic acid [cytosol] → 7-Dehydrochenodeoxycholic acid; 7oxo-3alpha-hydroxy-5beta-cholan-24-oic acid [boundary] | several | - | - | - Closed in the default model.
EX_7dhcdchol(e) (reversible) | 7-Dehydrochenodeoxycholic acid; 7oxo-3alpha-hydroxy-5beta-cholan-24-oic acid [boundary] → 7-Dehydrochenodeoxycholic acid; 7oxo-3alpha-hydroxy-5beta-cholan-24-oic acid [extracellular] | several | - | - | -
EX_7dhcdchol(e) | 7-Dehydrochenodeoxycholic acid; 7oxo-3alpha-hydroxy-5beta-cholan-24-oic acid [extracellular] → 7-Dehydrochenodeoxycholic acid; 7oxo-3alpha-hydroxy-5beta-cholan-24-oic acid [boundary] | several | - | - | -
DM_7dhchol(c) | 7-Dehydrocholic acid; 7-Oxodeoxycholic acid; 7oxo-3alpha,12alpha-Dihydroxy-5beta-cholan-24-oic acid [cytosol] → 7-Dehydrocholic acid; 7-Oxodeoxycholic acid; 7oxo-3alpha,12alpha-Dihydroxy-5beta-cholan-24-oic acid [boundary] | several | - | - | - Closed in the default model.
EX_7dhchol(e) (reversible) | 7-Dehydrocholic acid; 7-Oxodeoxycholic acid; 7oxo-3alpha,12alpha-Dihydroxy-5beta-cholan-24-oic acid [boundary] → 7-Dehydrocholic acid; 7-Oxodeoxycholic acid; 7oxo-3alpha,12alpha-Dihydroxy-5beta-cholan-24-oic acid [extracellular] | several | - | - | -
EX_7dhchol(e) | 7-Dehydrocholic acid; 7-Oxodeoxycholic acid; 7oxo-3alpha,12alpha-Dihydroxy-5beta-cholan-24-oic acid [extracellular] → 7-Dehydrocholic acid; 7-Oxodeoxycholic acid; 7oxo-3alpha,12alpha-Dihydroxy-5beta-cholan-24-oic acid [boundary] | several | - | - | -
DM_ca24g(c) | Cholic acid-24glucuronide, CA-24G [cytosol] → Cholic acid-24glucuronide, CA-24G [boundary] | several | - | - | - Closed in the default model.
EX_ca24g(e) (reversible) | Cholic acid-24glucuronide, CA-24G [boundary] → Cholic acid-24glucuronide, CA-24G [extracellular] | several | - | - | -
EX_ca24g(e) | Cholic acid-24glucuronide, CA-24G [extracellular] → Cholic acid-24glucuronide, CA-24G [boundary] | several | - | - | -
DM_ca3s(c) | Cholic acid 3-sulfate [cytosol] → Cholic acid 3-sulfate [boundary] | several | - | - | - Closed in the default model.
EX_ca3s(e) (reversible) | Cholic acid 3-sulfate [boundary] → Cholic acid 3-sulfate [extracellular] | several | - | - | -
EX_ca3s(e) | Cholic acid 3-sulfate [extracellular] → Cholic acid 3-sulfate [boundary] | several | - | - | -
DM_cdca24g(c) | Chenodeoxycholic acid-24glucuronide, CDCA-24G [cytosol] → Chenodeoxycholic acid-24glucuronide, CDCA-24G [boundary] | several | - | - | - Closed in the default model.
EX_cdca24g(e) (reversible) | Chenodeoxycholic acid-24glucuronide, CDCA-24G [boundary] → Chenodeoxycholic acid-24glucuronide, CDCA-24G [extracellular] | several | - | - | -
EX_cdca24g(e) | Chenodeoxycholic acid-24glucuronide, CDCA-24G [extracellular] → Chenodeoxycholic acid-24glucuronide, CDCA-24G [boundary] | several | - | - | -
DM_cdca3g(c) | Chenodeoxycholic acid-3glucuronide, CDCA-3G [cytosol] → Chenodeoxycholic acid-3glucuronide, CDCA-3G [boundary] | several | - | - | - Closed in the default model.
EX_cdca3g(e) (reversible) | Chenodeoxycholic acid-3glucuronide, CDCA-3G [boundary] → Chenodeoxycholic acid-3glucuronide, CDCA-3G [extracellular] | several | - | - | -
EX_cdca3g(e) | Chenodeoxycholic acid-3glucuronide, CDCA-3G [extracellular] → Chenodeoxycholic acid-3glucuronide, CDCA-3G [boundary] | several | - | - | -
DM_coprost(c) | Coprostanol [cytosol] → Coprostanol [boundary] | several | - | - | - Closed in the default model.
EX_coprost(e) (reversible) | Coprostanol [boundary] → Coprostanol [extracellular] | several | - | - | -
EX_coprost(e) | Coprostanol [extracellular] → Coprostanol [boundary] | several | - | - | -
DM_dca24g(c) | Deoxycholic acid-24glucuronide, CDA-24G [cytosol] → Deoxycholic acid-24glucuronide, CDA-24G [boundary] | several | - | - | - Closed in the default model.
EX_dca24g(e) (reversible) | Deoxycholic acid-24glucuronide, CDA-24G [boundary] → Deoxycholic acid-24glucuronide, CDA-24G [extracellular] | several | - | - | -
EX_dca24g(e) | Deoxycholic acid-24glucuronide, CDA-24G [extracellular] → Deoxycholic acid-24glucuronide, CDA-24G [boundary] | several | - | - | -
DM_dca3g(c) | Deoxycholic acid-3glucuronide, CDA-3G [cytosol] → Deoxycholic acid-3glucuronide, CDA-3G [boundary] | several | - | - | - Closed in the default model.
EX_dca3g(e) (reversible) | Deoxycholic acid-3glucuronide, CDA-3G [boundary] → Deoxycholic acid-3glucuronide, CDA-3G [extracellular] | several | - | - | -
EX_dca3g(e) | Deoxycholic acid-3glucuronide, CDA-3G [extracellular] → Deoxycholic acid-3glucuronide, CDA-3G [boundary] | several | - | - | -
DM_dca3s(c) | Deoxycholic acid 3-sulfate [cytosol] → Deoxycholic acid 3-sulfate [boundary] | several | - | - | - Closed in the default model.
EX_dca3s(e) (reversible) | Deoxycholic acid 3-sulfate [boundary] → Deoxycholic acid 3-sulfate [extracellular] | several | - | - | -
EX_dca3s(e) | Deoxycholic acid 3-sulfate [extracellular] → Deoxycholic acid 3-sulfate [boundary] | several | - | - | -
DM_gca3s(c) | Glycocholic acid 3-sulfate [cytosol] → Glycocholic acid 3-sulfate [boundary] | several | - | - | - Closed in the default model.
EX_gca3s(e) (reversible) | Glycocholic acid 3-sulfate [boundary] → Glycocholic acid 3-sulfate [extracellular] | several | - | - | -
EX_gca3s(e) | Glycocholic acid 3-sulfate [extracellular] → Glycocholic acid 3-sulfate [boundary] | several | - | - | -
DM_gcdca3s(c) | Glycochenodeoxycholic acid 3-sulfate [cytosol] → Glycochenodeoxycholic acid 3-sulfate [boundary] | several | - | - | - Closed in the default model.
EX_gcdca3s(e) (reversible) | Glycochenodeoxycholic acid 3-sulfate [boundary] → Glycochenodeoxycholic acid 3-sulfate [extracellular] | several | - | - | -
EX_gcdca3s(e) | Glycochenodeoxycholic acid 3-sulfate [extracellular] → Glycochenodeoxycholic acid 3-sulfate [boundary] | several | - | - | -
DM_gdca3s(c) | Glycodeoxycholic acid 3-sulfate [cytosol] → Glycodeoxycholic acid 3-sulfate [boundary] | several | - | - | - Closed in the default model.
EX_gdca3s(e) (reversible) | Glycodeoxycholic acid 3-sulfate [boundary] → Glycodeoxycholic acid 3-sulfate [extracellular] | several | - | - | -
EX_gdca3s(e) | Glycodeoxycholic acid 3-sulfate [extracellular] → Glycodeoxycholic acid 3-sulfate [boundary] | several | - | - | -
DM_gudca3s(c) | Glycoursodeoxycholic acid 3-sulfate [cytosol] → Glycoursodeoxycholic acid 3-sulfate [boundary] | several | - | - | - Closed in the default model.
EX_gudca3s(e) (reversible) | Glycoursodeoxycholic acid 3-sulfate [boundary] → Glycoursodeoxycholic acid 3-sulfate [extracellular] | several | - | - | -
EX_gudca3s(e) | Glycoursodeoxycholic acid 3-sulfate [extracellular] → Glycoursodeoxycholic acid 3-sulfate [boundary] | several | - | - | -
DM_hca24g(c) | Hyocholic acid-24glucuronide, HCA-24G [cytosol] → Hyocholic acid-24glucuronide, HCA-24G [boundary] | several | - | - | - Closed in the default model.
EX_hca24g(e) (reversible) | Hyocholic acid-24glucuronide, HCA-24G [boundary] → Hyocholic acid-24glucuronide, HCA-24G [extracellular] | several | - | - | -
EX_hca24g(e) | Hyocholic acid-24glucuronide, HCA-24G [extracellular] → Hyocholic acid-24glucuronide, HCA-24G [boundary] | several | - | - | -
DM_hca6g(c) | Hyocholic acid-6glucuronide, HCA-6G [cytosol] → Hyocholic acid-6glucuronide, HCA-6G [boundary] | several | - | - | - Closed in the default model.
EX_hca6g(e) (reversible) | Hyocholic acid-6glucuronide, HCA-6G [boundary] → Hyocholic acid-6glucuronide, HCA-6G [extracellular] | several | - | - | -
EX_hca6g(e) | Hyocholic acid-6glucuronide, HCA-6G [extracellular] → Hyocholic acid-6glucuronide, HCA-6G [boundary] | several | - | - | -
DM_hdca24g(c) | Hyodeoxycholic acid-24glucuronide, HDCA-24G [cytosol] → Hyodeoxycholic acid-24glucuronide, HDCA-24G [boundary] | several | - | - | - Closed in the default model.
EX_hdca24g(e) (reversible) | Hyodeoxycholic acid-24glucuronide, HDCA-24G [boundary] → Hyodeoxycholic acid-24glucuronide, HDCA-24G [extracellular] | several | - | - | -
EX_hdca24g(e) | Hyodeoxycholic acid-24glucuronide, HDCA-24G [extracellular] → Hyodeoxycholic acid-24glucuronide, HDCA-24G [boundary] | several | - | - | -
DM_hdca6g(c) | Hyodeoxycholic acid-6glucuronide, HDCA-6G [cytosol] → Hyodeoxycholic acid-6glucuronide, HDCA-6G [boundary] | several | - | - | - Closed in the default model.
EX_hdca6g(e) (reversible) | Hyodeoxycholic acid-6glucuronide, HDCA-6G [boundary] → Hyodeoxycholic acid-6glucuronide, HDCA-6G [extracellular] | several | - | - | -
EX_hdca6g(e) | Hyodeoxycholic acid-6glucuronide, HDCA-6G [extracellular] → Hyodeoxycholic acid-6glucuronide, HDCA-6G [boundary] | several | - | - | -
DM_hyochol(c) | Hyocholic acid; gamma-Muricholate [cytosol] → Hyocholic acid; gamma-Muricholate [boundary] | several | - | - | - Closed in the default model.
EX_hyochol(e) (reversible) | Hyocholic acid; gamma-Muricholate [boundary] → Hyocholic acid; gamma-Muricholate [extracellular] | several | - | - | -
EX_hyochol(e) | Hyocholic acid; gamma-Muricholate [extracellular] → Hyocholic acid; gamma-Muricholate [boundary] | several | - | - | -
DM_icdchol(c) | Isochenodeoxycholic acid; 3beta,7alpha-Dihydroxy-5beta-cholanic acid [cytosol] → Isochenodeoxycholic acid; 3beta,7alpha-Dihydroxy-5beta-cholanic acid [boundary] | several | - | - | - Closed in the default model.
EX_icdchol(e) (reversible) | Isochenodeoxycholic acid; 3beta,7alpha-Dihydroxy-5beta-cholanic acid [boundary] → Isochenodeoxycholic acid; 3beta,7alpha-Dihydroxy-5beta-cholanic acid [extracellular] | several | - | - | -
EX_icdchol(e) | Isochenodeoxycholic acid; 3beta,7alpha-Dihydroxy-5beta-cholanic acid [extracellular] → Isochenodeoxycholic acid; 3beta,7alpha-Dihydroxy-5beta-cholanic acid [boundary] | several | - | - | -
DM_isochol(c) | Isochenodeoxycholic acid; 3beta,7alpha,12alpha-Trihydroxy-5beta-cholanic acid [cytosol] → Isochenodeoxycholic acid; 3beta,7alpha,12alpha-Trihydroxy-5beta-cholanic acid [boundary] | several | - | - | - Closed in the default model.
EX_isochol(e) (reversible) | Isochenodeoxycholic acid; 3beta,7alpha,12alpha-Trihydroxy-5beta-cholanic acid [boundary] → Isochenodeoxycholic acid; 3beta,7alpha,12alpha-Trihydroxy-5beta-cholanic acid [extracellular] | several | - | - | -
EX_isochol(e) | Isochenodeoxycholic acid; 3beta,7alpha,12alpha-Trihydroxy-5beta-cholanic acid [extracellular] → Isochenodeoxycholic acid; 3beta,7alpha,12alpha-Trihydroxy-5beta-cholanic acid [boundary] | several | - | - | -
DM_lca24g(c) | Lithocholic acid-24glucuronide, CDCA-24G [cytosol] → Lithocholic acid-24glucuronide, CDCA-24G [boundary] | several | - | - | - Closed in the default model.
EX_lca24g(e) (reversible) | Lithocholic acid-24glucuronide, CDCA-24G [boundary] → Lithocholic acid-24glucuronide, CDCA-24G [extracellular] | several | - | - | -
EX_lca24g(e) | Lithocholic acid-24glucuronide, CDCA-24G [extracellular] → Lithocholic acid-24glucuronide, CDCA-24G [boundary] | several | - | - | -
DM_lca3g(c) | Lithocholic acid-3glucuronide, CDCA-3G [cytosol] → Lithocholic acid-3glucuronide, CDCA-3G [boundary] | several | - | - | - Closed in the default model.
EX_lca3g(e) (reversible) | Lithocholic acid-3glucuronide, CDCA-3G [boundary] → Lithocholic acid-3glucuronide, CDCA-3G [extracellular] | several | - | - | -
EX_lca3g(e) | Lithocholic acid-3glucuronide, CDCA-3G [extracellular] → Lithocholic acid-3glucuronide, CDCA-3G [boundary] | several | - | - | -
DM_lca3s(c) | Lithocholic acid 3-sulfate [cytosol] → Lithocholic acid 3-sulfate [boundary] | several | - | - | - Closed in the default model.
EX_lca3s(e) (reversible) | Lithocholic acid 3-sulfate [boundary] → Lithocholic acid 3-sulfate [extracellular] | several | - | - | -
EX_lca3s(e) | Lithocholic acid 3-sulfate [extracellular] → Lithocholic acid 3-sulfate [boundary] | several | - | - | -
DM_tca3s(c) | Taurocholic acid 3-sulfate [cytosol] → Taurocholic acid 3-sulfate [boundary] | several | - | - | - Closed in the default model.
EX_tca3s(e) (reversible) | Taurocholic acid 3-sulfate [boundary] → Taurocholic acid 3-sulfate [extracellular] | several | - | - | -
EX_tca3s(e) | Taurocholic acid 3-sulfate [extracellular] → Taurocholic acid 3-sulfate [boundary] | several | - | - | -
DM_tcdca3s(c) | Taurochenodeoxycholic acid 3-sulfate [cytosol] → Taurochenodeoxycholic acid 3-sulfate [boundary] | several | - | - | - Closed in the default model.
EX_tcdca3s(e) (reversible) | Taurochenodeoxycholic acid 3-sulfate [boundary] → Taurochenodeoxycholic acid 3-sulfate [extracellular] | several | - | - | -
EX_tcdca3s(e) | Taurochenodeoxycholic acid 3-sulfate [extracellular] → Taurochenodeoxycholic acid 3-sulfate [boundary] | several | - | - | -
DM_tdca3s(c) | Taurodeoxycholic acid 3-sulfate [cytosol] → Taurodeoxycholic acid 3-sulfate [boundary] | several | - | - | - Closed in the default model.
EX_tdca3s(e) (reversible) | Taurodeoxycholic acid 3-sulfate [boundary] → Taurodeoxycholic acid 3-sulfate [extracellular] | several | - | - | -
EX_tdca3s(e) | Taurodeoxycholic acid 3-sulfate [extracellular] → Taurodeoxycholic acid 3-sulfate [boundary] | several | - | - | -
DM_thyochol(c) | Taurohyocholic acid; N-(3alpha,6alpha,7alpha-Trihydroxy-5beta-cholan-24-oyl)taurine [cytosol] → Taurohyocholic acid; N-(3alpha,6alpha,7alpha-Trihydroxy-5beta-cholan-24-oyl)taurine [boundary] | several | - | - | - Closed in the default model.
EX_thyochol(e) (reversible) | Taurohyocholic acid; N-(3alpha,6alpha,7alpha-Trihydroxy-5beta-cholan-24-oyl)taurine [boundary] → Taurohyocholic acid; N-(3alpha,6alpha,7alpha-Trihydroxy-5beta-cholan-24-oyl)taurine [extracellular] | several | - | - | -
EX_thyochol(e) | Taurohyocholic acid; N-(3alpha,6alpha,7alpha-Trihydroxy-5beta-cholan-24-oyl)taurine [extracellular] → Taurohyocholic acid; N-(3alpha,6alpha,7alpha-Trihydroxy-5beta-cholan-24-oyl)taurine [boundary] | several | - | - | -
DM_tudca3s(c) | Tauroursodeoxycholic acid 3-sulfate [cytosol] → Tauroursodeoxycholic acid 3-sulfate [boundary] | several | - | - | - Closed in the default model.
EX_tudca3s(e) (reversible) | Tauroursodeoxycholic acid 3-sulfate [boundary] → Tauroursodeoxycholic acid 3-sulfate [extracellular] | several | - | - | -
EX_tudca3s(e) | Tauroursodeoxycholic acid 3-sulfate [extracellular] → Tauroursodeoxycholic acid 3-sulfate [boundary] | several | - | - | -
DM_uchol(c) | Ursocholic acid; 3alpha,7beta,12alpha-Trihydroxy-5beta-cholan-24-oic acid; 3alpha,7beta,12alpha-Trihydroxy-5beta-cholanic acid; 7beta-Hydroxyisocholic acid; 7-Epicholic acid [cytosol] → Ursocholic acid; 3alpha,7beta,12alpha-Trihydroxy-5beta-cholan-24-oic acid; 3alpha,7beta,12alpha-Trihydroxy-5beta-cholanic acid; 7beta-Hydroxyisocholic acid; 7-Epicholic acid [boundary] | several | - | - | - Closed in the default model.
EX_uchol(e) (reversible) | Ursocholic acid; 3alpha,7beta,12alpha-Trihydroxy-5beta-cholan-24-oic acid; 3alpha,7beta,12alpha-Trihydroxy-5beta-cholanic acid; 7beta-Hydroxyisocholic acid; 7-Epicholic acid [boundary] → Ursocholic acid; 3alpha,7beta,12alpha-Trihydroxy-5beta-cholan-24-oic acid; 3alpha,7beta,12alpha-Trihydroxy-5beta-cholanic acid; 7beta-Hydroxyisocholic acid; 7-Epicholic acid [extracellular] | several | - | - | -
EX_uchol(e) | Ursocholic acid; 3alpha,7beta,12alpha-Trihydroxy-5beta-cholan-24-oic acid; 3alpha,7beta,12alpha-Trihydroxy-5beta-cholanic acid; 7beta-Hydroxyisocholic acid; 7-Epicholic acid [extracellular] → Ursocholic acid; 3alpha,7beta,12alpha-Trihydroxy-5beta-cholan-24-oic acid; 3alpha,7beta,12alpha-Trihydroxy-5beta-cholanic acid; 7beta-Hydroxyisocholic acid; 7-Epicholic acid [boundary] | several | - | - | -
DM_udca3s(c) | Ursodeoxycholic acid 3-sulfate [cytosol] → Ursodeoxycholic acid 3-sulfate [boundary] | several | - | - | - Closed in the default model.
EX_udca3s(e) (reversible) | Ursodeoxycholic acid 3-sulfate [boundary] → Ursodeoxycholic acid 3-sulfate [extracellular] | several | - | - | -
EX_udca3s(e) | Ursodeoxycholic acid 3-sulfate [extracellular] → Ursodeoxycholic acid 3-sulfate [boundary] | several | - | - | -
Sink his L[c] | histidine [cytosol] → histidine [boundary] | several | - | - | - Closed in the default model.
(reversible) | histidine [boundary] → histidine [extracellular] | several | - | - | -
HMR_9038 | histidine [extracellular] → histidine [boundary] | several | - | - | -
Sink ile L[c] | isoleucine [cytosol] → isoleucine [boundary] | several | - | - | - Closed in the default model.
(reversible) | isoleucine [boundary] → isoleucine [extracellular] | several | - | - | -
HMR_9039 | isoleucine [extracellular] → isoleucine [boundary] | several | - | - | -
Sink leu L[c] | leucine [cytosol] → leucine [boundary] | several | - | - | - Closed in the default model.
(reversible) | leucine [boundary] → leucine [extracellular] | several | - | - | -
HMR_9040 | leucine [extracellular] → leucine [boundary] | several | - | - | -
Sink lys L[c] | lysine [cytosol] → lysine [boundary] | several | - | - | - Closed in the default model.
(reversible) | lysine [boundary] → lysine [extracellular] | several | - | - | -
HMR_9041 | lysine [extracellular] → lysine [boundary] | several | - | - | -
Sink met L[c] | methionine [cytosol] → methionine [boundary] | several | - | - | - Closed in the default model.
(reversible) | methionine [boundary] → methionine [extracellular] | several | - | - | -
HMR_9042 | methionine [extracellular] → methionine [boundary] | several | - | - | -
Sink phe L[c] | phenylalanine [cytosol] → phenylalanine [boundary] | several | - | - | - Closed in the default model.
(reversible) | phenylalanine [boundary] → phenylalanine [extracellular] | several | - | - | -
HMR_9043 | phenylalanine [extracellular] → phenylalanine [boundary] | several | - | - | -
Sink thr L[c] | threonine [cytosol] → threonine [boundary] | several | - | - | - Closed in the default model.
(reversible) | threonine [boundary] → threonine [extracellular] | several | - | - | -
HMR_9044 | threonine [extracellular] → threonine [boundary] | several | - | - | -
Sink trp L[c] | tryptophan [cytosol] → tryptophan [boundary] | several | - | - | - Closed in the default model.
(reversible) | tryptophan [boundary] → tryptophan [extracellular] | several | - | - | -
HMR_9045 | tryptophan [extracellular] → tryptophan [boundary] | several | - | - | -
Sink val L[c] | valine [cytosol] → valine [boundary] | several | - | - | - Closed in the default model.
(reversible) | valine [boundary] → valine [extracellular] | several | - | - | -
HMR_9046 | valine [extracellular] → valine [boundary] | several | - | - | -
Sink ala L[c] | alanine [cytosol] → alanine [boundary] | several | - | - | - Closed in the default model.
(reversible) | alanine [boundary] → alanine [extracellular] | several | - | - | -
HMR_9061 | alanine [extracellular] → alanine [boundary] | several | - | - | -
Sink arg L[c] | arginine [cytosol] → arginine [boundary] | several | - | - | - Closed in the default model.
(reversible) | arginine [boundary] → arginine [extracellular] | several | - | - | -
HMR_9066 | arginine [extracellular] → arginine [boundary] | several | - | - | -
Sink asn L[c] | asparagine [cytosol] → asparagine [boundary] | several | - | - | - Closed in the default model.
(reversible) | asparagine [boundary] → asparagine [extracellular] | several | - | - | -
HMR_9062 | asparagine [extracellular] → asparagine [boundary] | several | - | - | -
Sink asp L[c] | aspartate [cytosol] → aspartate [boundary] | several | - | - | - Closed in the default model.
(reversible) | aspartate [boundary] → aspartate [extracellular] | several | - | - | -
HMR_9070 | aspartate [extracellular] → aspartate [boundary] | several | - | - | -
Sink cys L[c] | cysteine [cytosol] → cysteine [boundary] | several | - | - | - Closed in the default model.
(reversible) | cysteine [boundary] → cysteine [extracellular] | several | - | - | -
HMR_9065 | cysteine [extracellular] → cysteine [boundary] | several | - | - | -
Sink gln L[c] | glutamine [cytosol] → glutamine [boundary] | several | - | - | - Closed in the default model.
(reversible) | glutamine [boundary] → glutamine [extracellular] | several | - | - | -
HMR_9063 | glutamine [extracellular] → glutamine [boundary] | several | - | - | -
Sink glu L[c] | glutamate [cytosol] → glutamate [boundary] | several | - | - | - Closed in the default model.
(reversible) | glutamate [boundary] → glutamate [extracellular] | several | - | - | -
HMR_9071 | glutamate [extracellular] → glutamate [boundary] | several | - | - | -
Sink pro L[c] | proline [cytosol] → proline [boundary] | several | - | - | - Closed in the default model.
(reversible) | proline [boundary] → proline [extracellular] | several | - | - | -
HMR_9068 | proline [extracellular] → proline [boundary] | several | - | - | -
Sink ser L[c] | serine [cytosol] → serine [boundary] | several | - | - | - Closed in the default model.
(reversible) | serine [boundary] → serine [extracellular] | several | - | - | -
HMR_9069 | serine [extracellular] → serine [boundary] | several | - | - | -
Sink tyr L[c] | tyrosine [cytosol] → tyrosine [boundary] | several | - | - | - Closed in the default model.
(reversible) | tyrosine [boundary] → tyrosine [extracellular] | several | - | - | -
HMR_9064 | tyrosine [extracellular] → tyrosine [boundary] | several | - | - | -
Sink_gly[c] | glycine [cytosol] → glycine [boundary] | several | - | - | - Closed in the default model.
(reversible) | glycine [boundary] → glycine [extracellular] | several | - | - | -
HMR_9067 | glycine [extracellular] → glycine [boundary] | several | - | - | -
DM_CE5026[c] | 5-S-glutathionyl-L-dopa [cytosol] → 5-S-glutathionyl-L-dopa [boundary] | several | - | - | - Closed in the default model.
DM_4glu56dihdind[c] | 4-S-Glutathionyl-5,6-Dihydroxyindoline [cytosol] → 4-S-Glutathionyl-5,6-Dihydroxyindoline [boundary] | several | - | - | - Closed in the default model.
DM_CE5025[c] | 5-S-glutathionyl-dopamine [cytosol] → 5-S-glutathionyl-dopamine [boundary] | several | - | - | - Closed in the default model.
Exchange of 5-S-Glutathionyl-Dopamine  (reversible) | 5-S-glutathionyl-dopamine [boundary] → 5-S-glutathionyl-dopamine [extracellular] | several | - | - | -
Exchange of 5-S-Glutathionyl-Dopamine | 5-S-glutathionyl-dopamine [extracellular] → 5-S-glutathionyl-dopamine [boundary] | several | - | - | -
DM_CE4888[c] | dopaminochrome [cytosol] → dopaminochrome [boundary] | several | - | - | - Closed in the default model.
DM_4abut[c] | 4-aminobutyrate [cytosol] → 4-aminobutyrate [boundary] | several | - | - | - Closed in the default model.
(reversible) | 4-aminobutyrate [boundary] → 4-aminobutyrate [extracellular] | several | - | - | -
HMR_9091 | 4-aminobutyrate [extracellular] → 4-aminobutyrate [boundary] | several | - | - | -
DM_dopa[c] | dopamine [cytosol] → dopamine [boundary] | several | - | - | - Closed in the default model.
(reversible) | dopamine [boundary] → dopamine [extracellular] | several | - | - | -
HMR_9092 | dopamine [extracellular] → dopamine [boundary] | several | - | - | -
DM_srtn[c] | serotonin [cytosol] → serotonin [boundary] | several | - | - | - Closed in the default model.
(reversible) | serotonin [boundary] → serotonin [extracellular] | several | - | - | -
HMR_9412 | serotonin [extracellular] → serotonin [boundary] | several | - | - | -
DM_adrnl[c] | adrenaline [cytosol] → adrenaline [boundary] | several | - | - | - Closed in the default model.
(reversible) | adrenaline [boundary] → adrenaline [extracellular] | several | - | - | -
HMR_9095 | adrenaline [extracellular] → adrenaline [boundary] | several | - | - | -
DM_ach[c] | acetylcholine [cytosol] → acetylcholine [boundary] | several | - | - | - Closed in the default model.
(reversible) | acetylcholine [boundary] → acetylcholine [extracellular] | several | - | - | -
HMR_9247 | acetylcholine [extracellular] → acetylcholine [boundary] | several | - | - | -
DM_hista[c] | histamine [cytosol] → histamine [boundary] | several | - | - | - Closed in the default model.
Exchange of Histamine  (reversible) | histamine [boundary] → histamine [extracellular] | several | - | - | -
Exchange of Histamine | histamine [extracellular] → histamine [boundary] | several | - | - | -
DM_kynate[c] | 4-hydroxy-2-quinolinecarboxylic acid [cytosol] → 4-hydroxy-2-quinolinecarboxylic acid [boundary] | several | - | - | - Closed in the default model.
DM_nrpphr[c] | noradrenaline [cytosol] → noradrenaline [boundary] | several | - | - | - Closed in the default model.
(reversible) | noradrenaline [boundary] → noradrenaline [extracellular] | several | - | - | -
HMR_9093 | noradrenaline [extracellular] → noradrenaline [boundary] | several | - | - | -
DM_tym[c] | tyramine [cytosol] → tyramine [boundary] | several | - | - | - Closed in the default model.
Exchange of Tyramine (reversible) | tyramine [boundary] → tyramine [extracellular] | several | - | - | -
Exchange of Tyramine | tyramine [extracellular] → tyramine [boundary] | several | - | - | -
DM_Lkynr[c] | kynurenine [cytosol] → kynurenine [boundary] | several | - | - | - Closed in the default model.
Exchange of L-Kynurenine (reversible) | kynurenine [boundary] → kynurenine [extracellular] | several | - | - | -
Exchange of L-Kynurenine | kynurenine [extracellular] → kynurenine [boundary] | several | - | - | -
DM_cbl2[m] | cob(II)alamin [mitochondria] → cob(II)alamin [boundary] | several | - | - | - Closed in the default model.
DM_cbl1[m] | cob(I)alamin [mitochondria] → cob(I)alamin [boundary] | several | - | - | - Closed in the default model.
DM_btn[m] | biotin [mitochondria] → biotin [boundary] | several | - | - | - Closed in the default model.
DM_btn[n] | biotin [nucleus] → biotin [boundary] | several | - | - | - Closed in the default model.
(reversible) | H2O [boundary] → H2O [extracellular] | several | - | - | -
(reversible) | O2 [boundary] → O2 [extracellular] | several | - | - | -
(reversible) | CO2 [boundary] → CO2 [extracellular] | several | - | - | -
(reversible) | Pi [boundary] → Pi [extracellular] | several | - | - | -
(reversible) | NH3 [boundary] → NH3 [extracellular] | several | - | - | -
(reversible) | Na+ [boundary] → Na+ [extracellular] | several | - | - | -
(reversible) | H+ [boundary] → H+ [extracellular] | several | - | - | -
(reversible) | K+ [boundary] → K+ [extracellular] | several | - | - | -
(reversible) | ADP [boundary] → ADP [extracellular] | several | - | - | -
(reversible) | AMP [boundary] → AMP [extracellular] | several | - | - | -
(reversible) | CMP [boundary] → CMP [extracellular] | several | - | - | -
(reversible) | GDP [boundary] → GDP [extracellular] | several | - | - | -
(reversible) | GTP [boundary] → GTP [extracellular] | several | - | - | -
(reversible) | H2O2 [boundary] → H2O2 [extracellular] | several | - | - | -
(reversible) | NAD+ [boundary] → NAD+ [extracellular] | several | - | - | -
(reversible) | NADP+ [boundary] → NADP+ [extracellular] | several | - | - | -
(reversible) | UDP [boundary] → UDP [extracellular] | several | - | - | -
Exchange of ATP  (reversible) | ATP [boundary] → ATP [extracellular] | several | - | - | -
Exchange of Flavin Adenine Dinucleotide Oxidized (reversible) | FAD [boundary] → FAD [extracellular] | several | - | - | -
Exchange of Coenzyme A (reversible) | CoA [boundary] → CoA [extracellular] | several | - | - | -
Exchange of S-Adenosyl-L-Homocysteine (reversible) | SAH [boundary] → SAH [extracellular] | several | - | - | -
Exchange of S-Adenosyl-L-Methionine (reversible) | SAM [boundary] → SAM [extracellular] | several | - | - | -
Exchange of Ppi (reversible) | PPi [boundary] → PPi [extracellular] | several | - | - | -
Exchange of Ammonia  (reversible) | NH4+ [boundary] → NH4+ [extracellular] | several | - | - | -
Glycogenin Protein Assembly (No1) | 22 alanine [cytosol] + 12 arginine [cytosol] + 12 asparagine [cytosol] + 26 aspartate [cytosol] + 1400 ATP [cytosol] + 6 cysteine [cytosol] + 15 glutamate [cytosol] + 14 glutamine [cytosol] + 18 glycine [cytosol] + 1400 H2O [cytosol] + 9 histidine [cytosol] + 12 isoleucine [cytosol] + 39 leucine [cytosol] + 18 lysine [cytosol] + 8 methionine [cytosol] + 20 phenylalanine [cytosol] + 15 proline [cytosol] + 31 serine [cytosol] + 25 threonine [cytosol] + 7 tryptophan [cytosol] + 13 tyrosine [cytosol] + 28 valine [cytosol] + 0.015179 prot_P46976 [extracellular] → 1050 ADP [cytosol] + 350 AMP [cytosol] + glycogenin [cytosol] + 1050 Pi [cytosol] + 350 PPi [cytosol] | several | - | GYG1 | -
Alkaline Ceramidase 1 (Acer1) Or Alkaline Ceramidase 3 (Acer3) (No1) | H2O [endoplasmic reticulum] + dihydroceramide pool [endoplasmic reticulum] + 1.6614e-07 prot_Q9NUN7 [extracellular] → sphinganine [endoplasmic reticulum] + R Total [endoplasmic reticulum] | several | - | ACER3 | -
Alkaline Ceramidase 2 (Acer2) Or Alkaline Ceramidase 3 (Acer3) (No1) | ceramide pool [Golgi apparatus] + H2O [Golgi apparatus] + 1.6614e-07 prot_Q9NUN7 [extracellular] → sphingosine [Golgi apparatus] + R Total [Golgi apparatus] | several | - | ACER3 | -
HMR_7108 | benzo[a]pyrene [extracellular] → benzo[a]pyrene [boundary] | several | - | - | -
(reversible) | benzo[a]pyrene [boundary] → benzo[a]pyrene [extracellular] | several | - | - | -
HMR_7110 | naphthalene [extracellular] → naphthalene [boundary] | several | - | - | -
(reversible) | naphthalene [boundary] → naphthalene [extracellular] | several | - | - | -
HMR_7112 | aflatoxin B1 [extracellular] → aflatoxin B1 [boundary] | several | - | - | -
(reversible) | aflatoxin B1 [boundary] → aflatoxin B1 [extracellular] | several | - | - | -
HMR_7114 | trichloroethene [extracellular] → trichloroethene [boundary] | several | - | - | -
(reversible) | trichloroethene [boundary] → trichloroethene [extracellular] | several | - | - | -
HMR_7116 | bromobenzene [extracellular] → bromobenzene [boundary] | several | - | - | -
(reversible) | bromobenzene [boundary] → bromobenzene [extracellular] | several | - | - | -
HMR_7118 | 7,12-dimethylbenz[a]anthracene [extracellular] → 7,12-dimethylbenz[a]anthracene [boundary] | several | - | - | -
(reversible) | 7,12-dimethylbenz[a]anthracene [boundary] → 7,12-dimethylbenz[a]anthracene [extracellular] | several | - | - | -
HMR_7120 | 4-(n-nitrosomethylamino)-1-(3-pyridyl)-1-butanone [extracellular] → 4-(n-nitrosomethylamino)-1-(3-pyridyl)-1-butanone [boundary] | several | - | - | -
(reversible) | 4-(n-nitrosomethylamino)-1-(3-pyridyl)-1-butanone [boundary] → 4-(n-nitrosomethylamino)-1-(3-pyridyl)-1-butanone [extracellular] | several | - | - | -
HMR_7122 | 1-nitronaphthalene [extracellular] → 1-nitronaphthalene [boundary] | several | - | - | -
(reversible) | 1-nitronaphthalene [boundary] → 1-nitronaphthalene [extracellular] | several | - | - | -
HMR_7124 | 1,1-dichloroethylene [extracellular] → 1,1-dichloroethylene [boundary] | several | - | - | -
(reversible) | 1,1-dichloroethylene [boundary] → 1,1-dichloroethylene [extracellular] | several | - | - | -
HMR_7126 | 1,2-dibromoethane [extracellular] → 1,2-dibromoethane [boundary] | several | - | - | -
(reversible) | 1,2-dibromoethane [boundary] → 1,2-dibromoethane [extracellular] | several | - | - | -
HMR_9024 | chylomicron [extracellular] → chylomicron [boundary] | several | - | - | -
(reversible) | chylomicron [boundary] → chylomicron [extracellular] | several | - | - | -
HMR_9808 | propanoate [extracellular] → propanoate [boundary] | several | - | - | -
(reversible) | propanoate [boundary] → propanoate [extracellular] | several | - | - | -
HMR_9809 | butyrate [extracellular] → butyrate [boundary] | several | - | - | -
(reversible) | butyrate [boundary] → butyrate [extracellular] | several | - | - | -
HMR_9810 | valeric acid [extracellular] → valeric acid [boundary] | several | - | - | -
(reversible) | valeric acid [boundary] → valeric acid [extracellular] | several | - | - | -
HMR_9811 | hexanoic acid [extracellular] → hexanoic acid [boundary] | several | - | - | -
(reversible) | hexanoic acid [boundary] → hexanoic acid [extracellular] | several | - | - | -
HMR_9812 | heptylic acid [extracellular] → heptylic acid [boundary] | several | - | - | -
(reversible) | heptylic acid [boundary] → heptylic acid [extracellular] | several | - | - | -
HMR_9813 | octanoic acid [extracellular] → octanoic acid [boundary] | several | - | - | -
(reversible) | octanoic acid [boundary] → octanoic acid [extracellular] | several | - | - | -
HMR_9814 | nonanoic acid [extracellular] → nonanoic acid [boundary] | several | - | - | -
(reversible) | nonanoic acid [boundary] → nonanoic acid [extracellular] | several | - | - | -
HMR_9815 | decanoic acid [extracellular] → decanoic acid [boundary] | several | - | - | -
(reversible) | decanoic acid [boundary] → decanoic acid [extracellular] | several | - | - | -
HMR_9816 | undecylic acid [extracellular] → undecylic acid [boundary] | several | - | - | -
(reversible) | undecylic acid [boundary] → undecylic acid [extracellular] | several | - | - | -
HMR_9033 | NEFA blood pool in [extracellular] → NEFA blood pool in [boundary] | several | - | - | -
(reversible) | NEFA blood pool in [boundary] → NEFA blood pool in [extracellular] | several | - | - | -
HMR_9034 | glucose [extracellular] → glucose [boundary] | several | - | - | -
(reversible) | glucose [boundary] → glucose [extracellular] | several | - | - | -
HMR_9036 | linolenate [extracellular] → linolenate [boundary] | several | - | - | -
(reversible) | linolenate [boundary] → linolenate [extracellular] | several | - | - | -
HMR_9037 | phytanic acid [extracellular] → phytanic acid [boundary] | several | - | - | -
(reversible) | phytanic acid [boundary] → phytanic acid [extracellular] | several | - | - | -
HMR_9049 | VLDL [extracellular] → VLDL [boundary] | several | - | - | -
(reversible) | VLDL [boundary] → VLDL [extracellular] | several | - | - | -
HMR_9052 | chylomicron remnant [extracellular] → chylomicron remnant [boundary] | several | - | - | -
(reversible) | chylomicron remnant [boundary] → chylomicron remnant [extracellular] | several | - | - | -
HMR_9053 | VLDL remnant [extracellular] → VLDL remnant [boundary] | several | - | - | -
(reversible) | VLDL remnant [boundary] → VLDL remnant [extracellular] | several | - | - | -
HMR_9055 | LDL remnant [extracellular] → LDL remnant [boundary] | several | - | - | -
(reversible) | LDL remnant [boundary] → LDL remnant [extracellular] | several | - | - | -
HMR_9074 | sulfate [extracellular] → sulfate [boundary] | several | - | - | -
(reversible) | sulfate [boundary] → sulfate [extracellular] | several | - | - | -
HMR_9075 | urate [extracellular] → urate [boundary] | several | - | - | -
(reversible) | urate [boundary] → urate [extracellular] | several | - | - | -
HMR_9076 | Fe2+ [extracellular] → Fe2+ [boundary] | several | - | - | -
(reversible) | Fe2+ [boundary] → Fe2+ [extracellular] | several | - | - | -
HMR_9078 | HCO3- [extracellular] → HCO3- [boundary] | several | - | - | -
(reversible) | HCO3- [boundary] → HCO3- [extracellular] | several | - | - | -
HMR_9080 | zinc [extracellular] → zinc [boundary] | several | - | - | -
(reversible) | zinc [boundary] → zinc [extracellular] | several | - | - | -
HMR_9082 | Ca2+ [extracellular] → Ca2+ [boundary] | several | - | - | -
(reversible) | Ca2+ [boundary] → Ca2+ [extracellular] | several | - | - | -
HMR_9084 | ethanolamine [extracellular] → ethanolamine [boundary] | several | - | - | -
(reversible) | ethanolamine [boundary] → ethanolamine [extracellular] | several | - | - | -
HMR_9085 | glycerol [extracellular] → glycerol [boundary] | several | - | - | -
(reversible) | glycerol [boundary] → glycerol [extracellular] | several | - | - | -
HMR_9086 | acetate [extracellular] → acetate [boundary] | several | - | - | -
(reversible) | acetate [boundary] → acetate [extracellular] | several | - | - | -
HMR_9087 | ornithine [extracellular] → ornithine [boundary] | several | - | - | -
(reversible) | ornithine [boundary] → ornithine [extracellular] | several | - | - | -
HMR_9094 | 5-hydroxy-L-tryptophan [extracellular] → 5-hydroxy-L-tryptophan [boundary] | several | - | - | -
(reversible) | 5-hydroxy-L-tryptophan [boundary] → 5-hydroxy-L-tryptophan [extracellular] | several | - | - | -
HMR_9096 | Fe3+ [extracellular] → Fe3+ [boundary] | several | - | - | -
(reversible) | Fe3+ [boundary] → Fe3+ [extracellular] | several | - | - | -
HMR_9097 | D-aspartate [extracellular] → D-aspartate [boundary] | several | - | - | -
(reversible) | D-aspartate [boundary] → D-aspartate [extracellular] | several | - | - | -
HMR_9098 | D-alanine [extracellular] → D-alanine [boundary] | several | - | - | -
(reversible) | D-alanine [boundary] → D-alanine [extracellular] | several | - | - | -
HMR_9099 | ethanol [extracellular] → ethanol [boundary] | several | - | - | -
(reversible) | ethanol [boundary] → ethanol [extracellular] | several | - | - | -
HMR_9100 | 5-formyl-THF [extracellular] → 5-formyl-THF [boundary] | several | - | - | -
(reversible) | 5-formyl-THF [boundary] → 5-formyl-THF [extracellular] | several | - | - | -